Path2Models BMID000000141457: Cysteine and methionine metabolism
Organism: Denitrovibrio acetiphilus (strain DSM 12809 / N2460)
28 reactions and 31 genes.
The model assigns no subsystems; reactions are grouped by the KEGG pathway of their KEGG reaction, so a group may be only a fragment of its pathway. Arrows are two-way because the pipeline did not curate directions.

1. ATP:L-aspartate 4-phosphotransferase (MNXR861_i), EC 2.7.2.4
   ATP + L-aspartate(1-) <=> 4-phosphonato-L-aspartic acid(2-) + ADP  (intracellular)
   Genes: Dacet_1417 or MetaCyc_GHC2_1430_MONOMER

2. L-Aspartate-4-semialdehyde:NADP+ oxidoreductase (phosphorylating) (MNXR832_i), EC 1.2.1.11
   H(+) + 4-phosphonato-L-aspartic acid(2-) + NADPH <=> L-aspartate 4-semialdehyde + NADP(+) + phosphate  (intracellular)
   Genes: Dacet_1719 or MetaCyc_GHC2_1735_MONOMER

3. L-Homoserine:NAD+ oxidoreductase (MNXR3044_i), EC 1.1.1.3
   H(+) + NADH(2-) + L-aspartate 4-semialdehyde <=> L-homoserine zwitterion + NAD(+)  (intracellular)
   Genes: Dacet_1419

4. L-homoserine:NADP+ oxidoreductase (MNXR3045_i), EC 1.1.1.3
   H(+) + L-aspartate 4-semialdehyde + NADPH <=> L-homoserine zwitterion + NADP(+)  (intracellular)
   Genes: Dacet_1419 or MetaCyc_GHC2_1432_MONOMER

5. Acetyl-CoA:L-homoserine O-acetyltransferase (MNXR3046_i), EC 2.3.1.31
   CoA + O-acetyl-L-homoserine zwitterion <=> acetyl-CoA(4-) + L-homoserine zwitterion  (intracellular)
   Genes: Dacet_2738 or MetaCyc_GHC2_2781_MONOMER

6. acetyl-CoA:L-serine O-acetyltransferase (MNXR4808_i), EC 2.3.1.30
   CoA + O-acetyl-L-serine zwitterion <=> acetyl-CoA(4-) + L-serine  (intracellular)
   Genes: Dacet_2398 or MetaCyc_GHC2_2430_MONOMER

7. L-serine hydro-lyase (adding homocysteine; L-cystathionine-forming) (MNXR1363_i), EC 4.2.1.22
   H2O + L-cystathionine dizwitterion <=> homocysteine zwitterion + L-serine  (intracellular)
   Genes: MetaCyc_GHC2_2401_MONOMER

8. 5-Methyltetrahydrofolate:L-homocysteine S-methyltransferase (MNXR3495_i), EC 2.1.1.13, 2.1.1.14
   L-methionine zwitterion + (6S)-5,6,7,8-tetrahydrofolate <=> homocysteine zwitterion + 5-methyltetrahydrofolate(2-)  (intracellular)
   Genes: Dacet_0864 or Dacet_1634 or MetaCyc_GHC2_877_MONOMER

9. 5-Methyltetrahydropteroyltri-L-glutamate:L-homocysteine S-methyltransferase (MNXR7613_i), EC 2.1.1.14
   homocysteine zwitterion + 5-methyltetrahydropteroyltri-L-glutamate(4-) <=> tetrahydropteroyltri-L-glutamate(4-) + L-methionine zwitterion  (intracellular)
   Genes: Dacet_1634 or Dacet_0864 or MetaCyc_GHC2_877_MONOMER or MetaCyc_GHC2_1649_MONOMER

10. ATP:L-methionine S-adenosyltransferase (MNXR3487_i), EC 2.5.1.6
   H2O + ATP + L-methionine zwitterion <=> diphosphate(3-) + S-adenosyl-L-methionine + phosphate  (intracellular)
   Genes: Dacet_1442 or MetaCyc_GHC2_1455_MONOMER

11. S-Adenosyl-L-methionine:L-homocysteine S-methyltransferase (MNXR2929_i), EC 2.1.1.-, 2.1.1.10
   H(+) + S-adenosyl-L-homocysteine + L-methionine zwitterion <=> homocysteine zwitterion + S-adenosyl-L-methionine  (intracellular)
   Genes: Dacet_0864 or Dacet_1634

12. S-Adenosyl-L-homocysteine hydrolase (MNXR578_i), EC 3.3.1.1
   S-adenosyl-L-homocysteine + H2O <=> homocysteine zwitterion + adenosine  (intracellular)
   Genes: Dacet_1441 or MetaCyc_GHC2_1454_MONOMER

13. O-acetyl-L-homoserine:hydrogen sulfide S-(3-amino-3-carboxypropyl)transferase (MNXR30666_i), EC 2.5.1.49, 4.2.99.10, 4.2.99.8
   O-acetyl-L-homoserine zwitterion + hydrogen sulfide <=> homocysteine zwitterion + acetate  (intracellular)
   Genes: Dacet_2518 or MetaCyc_GHC2_877_MONOMER or MetaCyc_GHC2_2555_MONOMER or MetaCyc_GHC2_2782_MONOMER

14. O3-acetyl-L-serine:hydrogen-sulfide 2-amino-2-carboxyethyltransferase (MNXR30965_i), EC 2.5.1.47, 2.5.1.49, 2.5.1.65, 4.2.99.8
   acetate + L-cysteine zwitterion <=> O-acetyl-L-serine zwitterion + hydrogen sulfide  (intracellular)
   Genes: Dacet_2369 or MetaCyc_GHC2_2401_MONOMER

15. O3-Acetyl-L-serine acetate-lyase (adding hydrogen sulfide) (MNXR1354_i), EC 2.5.1.47, 2.5.1.48
   H(+) + S-sulfo-L-cysteine + acetate <=> trioxidosulfanidosulfate(1-) + O-acetyl-L-serine zwitterion  (intracellular)
   Genes: MetaCyc_GHC2_2401_MONOMER

16. O-acetyl-L-homoserine acetate-lyase (L-homocysteine forming) (MNXR14935_i), EC 2.5.1.49
   H(+) + thioredoxin + trioxidosulfanidosulfate(1-) + O-acetyl-L-homoserine zwitterion <=> homocysteine zwitterion + thioredoxin disulfide + acetate + HSO(3)(-)  (intracellular)
   Genes: Dacet_2518

17. Trimethylaminoacetate:L-homosysteine S-methyltransferase (MNXR949_i), EC 2.1.1.5
   homocysteine zwitterion + betaine <=> N,N-dimethylglycine zwitterion + L-methionine zwitterion  (intracellular)
   Genes: Dacet_0864 or Dacet_1634

18. S-(5-deoxy-D-ribos-5-yl)-L-homocysteine homocysteine-lyase [(4S)-4,5-dihydroxypentan-2,3-dione-forming] (MNXR4623_i), EC 4.4.1.21
   homocysteine zwitterion + (S)-4,5-dihydroxypentane-2,3-dione <=> S-(5-deoxy-D-ribos-5-yl)-L-homocysteine zwitterion  (intracellular)

19. S-Adenosyl-L-homocysteine homocysteinylribohydrolase (MNXR579_i), EC 3.2.2.9
   adenine + S-(5-deoxy-D-ribos-5-yl)-L-homocysteine zwitterion <=> S-adenosyl-L-homocysteine + H2O  (intracellular)
   Genes: Dacet_1934

20. 5-Methylthio-5-deoxy-D-ribose-1-phosphate ketol-isomerase (MNXR3650_i), EC 5.3.1.23
   S-methyl-5-thio-alpha-D-ribose 1-phosphate(2-) <=> S-methyl-5-thio-D-ribulose 1-phosphate(2-)  (intracellular)
   Genes: Dacet_2111 or MetaCyc_GHC2_2142_MONOMER or MetaCyc_GHC2_2578_MONOMER

21. ATP:S5-methyl-5-thio-D-ribose 1-phosphotransferase (MNXR55736_i), EC 2.7.1.100
   H(+) + S-methyl-5-thio-alpha-D-ribose 1-phosphate(2-) + ADP <=> ATP + 5-S-methyl-5-thio-alpha-D-ribofuranose  (intracellular)
   Genes: Dacet_2107 or MetaCyc_GHC2_2138_MONOMER

22. Methylthioadenosine methylthioribohydrolase (MNXR55735_i), EC 3.2.2.16, 3.2.2.9
   adenine + 5-S-methyl-5-thio-alpha-D-ribofuranose <=> 5'-S-methyl-5'-thioadenosine + H2O  (intracellular)
   Genes: Dacet_1934

23. S-methyl-5'-thioadenosine:phosphate S-methyl-5-thio-alpha-D-ribosyl-transferase (MNXR3639_i), EC 2.4.2.28
   adenine + S-methyl-5-thio-alpha-D-ribose 1-phosphate(2-) <=> 5'-S-methyl-5'-thioadenosine + phosphate  (intracellular)
   Genes: Dacet_0477

24. L-cysteate:2-oxoglutarate aminotransferase (MNXR31786_i), EC 2.6.1.1
   2-oxoglutarate + L-cysteate(1-) <=> 3-sulfonatopyruvate(2-) + L-glutamate  (intracellular)
   Genes: Dacet_1550

25. 3-sulfino-L-alanine:2-oxoglutarate aminotransferase (MNXR54915_i), EC 2.6.1.-, 2.6.1.1
   2-oxoglutarate + 3-sulfino-L-alanine <=> 3-sulfinyl-pyruvate + L-glutamate  (intracellular)
   Genes: Dacet_1550

26. L-Cysteine:2-oxoglutarate aminotransferase (MNXR30967_i), EC 2.6.1.1, 2.6.1.3
   2-oxoglutarate + L-cysteine zwitterion <=> 3-mercaptopyruvate + L-glutamate  (intracellular)
   Genes: Dacet_1550

27. L-cysteine:2-oxoglutarate aminotransferase (MNXR1357_i), EC 2.6.1.1
   2-oxoglutarate + L-cysteine zwitterion <=> 3-mercaptopyruvate + glutamate(1-)  (intracellular)
   Genes: Dacet_1550

28. L-cystathionine cysteine-lyase (deaminating; 2-oxobutanoate-forming) (MNXR1358_i), EC 4.4.1.1
   H2O + L-cystathionine dizwitterion <=> NH4(+) + 2-oxobutanoate + L-cysteine zwitterion  (intracellular)
   Genes: MetaCyc_GHC2_2401_MONOMER